Gut microbiome atlas model msp_0910: Aminoacyl-tRNA biosynthesis
Organism: Bifidobacterium catenulatum (metagenomic species pangenome msp_0910)
14 reactions.
The model file names no subsystems; reactions are grouped by the subsystem or pathway that their identifiers have in BiGG, VMH, KEGG or MetaCyc, so a group may be only a fragment of its pathway.

1. L-Alanine:tRNA(Ala) ligase (AMP-forming) (rxn06300), EC 6.1.1.7
   ATP + L-Alanine + H+ + tRNA(Ala) → PPi + AMP + L-Alanyl-tRNA  (cytosol)

2. L-Arginine:tRNA(Arg) ligase (AMP-forming) (rxn06432), EC 6.1.1.19
   ATP + L-Arginine + H+ + tRNA(Arg) → PPi + AMP + L-Arginyl-tRNA  (cytosol)

3. L-Asparagine:tRNA(Asn) ligase (AMP-forming) (rxn06434), EC 6.1.1.22
   ATP + H+ + L-Asparagine + tRNA(Asn) → PPi + AMP + Asn-tRNA(Asn)  (cytosol)

4. L-Cysteine:tRNA(Cys) ligase (AMP-forming) (rxn06435), EC 6.1.1.16
   ATP + H+ + L-Cysteine + tRNA(Cys) → PPi + AMP + L-Cysteinyl-tRNA(Cys)  (cytosol)

5. Glycine:tRNA(Gly) ligase (AMP-forming) (rxn06438), EC 6.1.1.14
   ATP + Glycine + H+ + tRNA(Gly) → PPi + AMP + Glycyl-tRNA(Gly)  (cytosol)

6. L-Histidine:tRNA(His) ligase (AMP-forming) (rxn06439), EC 6.1.1.21
   ATP + H+ + L-Histidine + tRNA(His) → PPi + AMP + L-Histidyl-tRNA(His)  (cytosol)

7. L-Isoleucine:tRNA(Ile) ligase (AMP-forming) (rxn06440), EC 6.1.1.5
   ATP + H+ + L-Isoleucine + tRNA(Ile) → PPi + AMP + L-Isoleucyl-tRNA(Ile)  (cytosol)

8. L-Leucine:tRNA(Leu) ligase (AMP-forming) (rxn06441), EC 6.1.1.4
   ATP + H+ + L-Leucine + tRNA(Leu) → PPi + AMP + L-Leucyl-tRNA  (cytosol)

9. L-Phenylalanine:tRNA(Ala) ligase (AMP-forming) (rxn06444), EC 6.1.1.20
   ATP + L-Phenylalanine + H+ + tRNA(Phe) → PPi + AMP + L-Phenylalanyl-tRNA(Phe)  (cytosol)

10. L-Serine:tRNA(Ser) ligase (AMP-forming) (rxn06446), EC 6.1.1.11
   ATP + L-Serine + tRNA(Ser) → PPi + AMP + L-Seryl-tRNA(Ser)  (cytosol)

11. L-Threonine:tRNA(Thr) ligase (AMP-forming) (rxn06447), EC 6.1.1.3
   ATP + L-Threonine + tRNA(Thr) → PPi + AMP + L-Threonyl-tRNA(Thr)  (cytosol)

12. L-Tryptophan -tRNA(Trp) ligase (AMP-forming) (rxn06448), EC 6.1.1.2
   ATP + L-Tryptophan + H+ + tRNA(Trp) → PPi + AMP + L-Tryptophanyl-tRNA(Trp)  (cytosol)

13. L-Valine:tRNAVal ligase (AMP-forming) (rxn06449), EC 6.1.1.9
   ATP + H+ + L-Valine + tRNA(Val) → PPi + AMP + L-Valyl-tRNA(Val)  (cytosol)

14. L-Aspartate:tRNA(Asp) ligase (AMP-forming) (rxn06936), EC 6.1.1.12, 6.1.1.23
   ATP + L-Aspartate + H+ + tRNA(Asp) → PPi + AMP + L-Aspartyl-tRNA(Asp)  (cytosol)